One subsystem of GintestinalisAssemblageADH (maureencarey/paradigm), a genome-scale metabolic model of an organism or community that the file does not name: 6 reactions and 2 genes.
The model file names no subsystems; reactions are grouped by the subsystem or pathway that their identifiers have in BiGG, VMH, KEGG or MetaCyc, so a group may be only a fragment of its pathway.

1. Aldehyde dehydrogenase  isobutyl alcohol  NAD, EC 1.1.1.1
   2 methylpropanal + H+ + Nicotinamide adenine dinucleotide - reduced => Isobutyl alcohol + Nicotinamide adenine dinucleotide  (cytosol)
   Genes: DHA2_3593-t26_1-p1
   MetaNetX MNXR95718

2. Aldehyde dehydrogenase  tryptophol  NAD, EC 1.1.1.190
   H+ + Indole 3 acetaldehyde + Nicotinamide adenine dinucleotide - reduced => Indole 3 ethanol + Nicotinamide adenine dinucleotide  (cytosol)
   Genes: DHA2_3593-t26_1-p1
   Rhea 14875, 14876; KEGG R02679; MetaNetX MNXR95724

3. Aldehyde dehydrogenase  2 methylbutanol  NAD, EC 1.1.1.1
   2 methylbutyraldehyde + H+ + Nicotinamide adenine dinucleotide - reduced => 2 methyl 1 butanol + Nicotinamide adenine dinucleotide  (cytosol)
   Genes: DHA2_3593-t26_1-p1
   MetaNetX MNXR95716

4. Aldehyde dehydrogenase  2 methylbutanol  NADP, EC 1.1.1.2, 1.1.1.21
   2 methylbutyraldehyde + H+ + Nicotinamide adenine dinucleotide phosphate - reduced => 2 methyl 1 butanol + Nicotinamide adenine dinucleotide phosphate  (cytosol)
   Genes: DHA2_7260-t26_1-p1
   MetaNetX MNXR95717

5. Aldehyde dehydrogenase  isoamyl alcohol  NAD, EC 1.1.1.1, 1.1.1.265
   3 Methylbutanal + H+ + Nicotinamide adenine dinucleotide - reduced => Isoamyl alcohol + Nicotinamide adenine dinucleotide  (cytosol)
   Genes: DHA2_3593-t26_1-p1
   Rhea 18532, 18531; KEGG R05685; MetaNetX MNXR95720

6. Aldehyde dehydrogenase  2 phenylethanol  NAD, EC 1.1.1.1, 1.1.1.90
   H+ + Nicotinamide adenine dinucleotide - reduced + Phenylacetaldehyde => 2 phenylethanol + Nicotinamide adenine dinucleotide  (cytosol)
   Genes: DHA2_3593-t26_1-p1
   KEGG R02611; MetaNetX MNXR95722

Subsystem: Complex Alcohol Metabolism